One subsystem of Path2Models BMID000000140924, a genome-scale metabolic model of Thermoanaerobacter italicus (strain DSM 9252 / Ab9): 9 reactions and 7 genes.
The model assigns no subsystems; reactions are grouped by the KEGG pathway of their KEGG reaction, so a group may be only a fragment of its pathway. Arrows are two-way because the pipeline did not curate directions.

1. Biotinyl-5'-AMP:apo-[carboxylase] ligase (AMP-forming), EC 6.3.4.10, 6.3.4.11, 6.3.4.15, 6.3.4.9
   H(+) + AMP + Holo-[carboxylase] ⇌ biotinyl-5'-AMP + Apo-[carboxylase]  (intracellular)
   Genes: Thit_1765

2. biotin:CoA ligase (AMP-forming), EC 6.2.1.11, 6.3.4.10, 6.3.4.11, 6.3.4.15, 6.3.4.9
   H(+) + ATP + biotin ⇌ diphosphate(3-) + biotinyl-5'-AMP  (intracellular)
   Genes: Thit_1765

3. dethiobiotin:sulfur sulfurtransferase, EC 2.8.1.6
   2 H(+) + dethiobiotin(1-) + 2 S-adenosyl-L-methionine + 2 e(-) + a sulfur acceptor ⇌ biotin + 2 5'-deoxyadenosine + 2 L-methionine zwitterion  (intracellular)
   Genes: Thit_1265 or Thit_1675

4. 3-hydroxyglutaryl-[acp]-methyl-ester:NADP+ oxidoreductase, EC 1.1.1.100
   H(+) + NADPH + 3-Ketoglutaryl-[acp] methyl ester ⇌ NADP(+) + 3-Hydroxyglutaryl-[acp] methyl ester  (intracellular)
   Genes: Thit_0043 or Thit_1280

5. 3-hydroxyglutaryl-[acp]-methyl-ester hydro-lyase, EC 4.2.1.59
   H2O + Enoylglutaryl-[acp] methyl ester ⇌ 3-Hydroxyglutaryl-[acp] methyl ester  (intracellular)
   Genes: Thit_0146

6. 3-hydroxypimeloyl-[acp]-methyl-ester:NADP+ oxidoreductase, EC 1.1.1.100
   H(+) + NADPH + 3-Ketopimeloyl-[acp] methyl ester ⇌ NADP(+) + 3-Hydroxypimeloyl-[acp] methyl ester  (intracellular)
   Genes: Thit_0043 or Thit_1280

7. 3-hydroxypimeloyl-[acp]-methyl-ester hydro-lyase, EC 4.2.1.59
   H2O + Enoylpimeloyl-[acp] methyl ester ⇌ 3-Hydroxypimeloyl-[acp] methyl ester  (intracellular)
   Genes: Thit_0146

8. glutaryl-[acp]-methyl-ester:malonyl-[acyl-carrier protein] C-acyltransferase (decarboxylating), EC 2.3.1.179, 2.3.1.41
   CO(2) + holo-[acyl-carrier protein] + 3-Ketopimeloyl-[acp] methyl ester ⇌ carboxyacetyl-[acyl-carrier protein] + Glutaryl-[acp] methyl ester  (intracellular)
   Genes: Thit_1278

9. malonyl-[acyl-carrier protein]-methyl-ester:malonyl-[acyl-carrier protein] C-acyltransferase, EC 2.3.1.179, 2.3.1.41
   CO(2) + holo-[acyl-carrier protein] + 3-Ketoglutaryl-[acp] methyl ester ⇌ carboxyacetyl-[acyl-carrier protein] + Malonyl-[acp] methyl ester  (intracellular)
   Genes: Thit_1278

Subsystem: Biotin metabolism